A KEGG organism pathway
Organism: Actinoplanes sp. N902-109 (Prokaryotes > Bacteria > Actinomycetota > Actinoplanes)
Projected from a reference pathway through KEGG orthologs, so not all of it need apply to this organism.

## Genes
- nth (L083_7901): endonuclease III [K10773; EC 3.2.2.-, 4.2.99.18]
- ung (L083_0993): uracil-DNA glycosylase [K03648; EC 3.2.2.27]
- mutY (L083_7849): hhh-gpd family protein [K03575; EC 3.2.2.31]
- L083_5839: DNA-3-methyladenine glycosylase [K03652; EC 3.2.2.21]
- fpg (L083_6903): formamidopyrimidine/5-formyluracil/5-hydroxymethyluracil DNA glycosylase [K10563; EC 3.2.2.23, 4.2.99.18]
- L083_8103: DNA-(apurinic or apyrimidinic site) lyase [K10563; EC 3.2.2.23, 4.2.99.18]
- L083_4513: DNA-(apurinic or apyrimidinic site) lyase [K05522; EC 3.2.2.-, 4.2.99.18]
- L083_7173: DNA glycosylase/ap lyase, h2th DNA-binding protein [K05522; EC 3.2.2.-, 4.2.99.18]
- nei1 (L083_6774): DNA-(apurinic or apyrimidinic site) lyase [K05522; EC 3.2.2.-, 4.2.99.18]
- L083_2395: HhH-GPD family protein [K01247; EC 3.2.2.21]
- L083_4818: HhH-GPD family protein [K01247; EC 3.2.2.21]
- L083_7439: AraC family transcriptional regulator [K13529; EC 3.2.2.21]
- tag (L083_7630): DNA-3-methyladenine glycosylase I [K01246; EC 3.2.2.20]
- mug (L083_2202): G/U mismatch-specific DNA glycosylase [K03649; EC 3.2.2.28]
- udgB (L083_1097): uracil-DNA glycosylase superfamily protein [K21929; EC 3.2.2.27]
- L083_5440: uracil-DNA glycosylase superfamily protein [K21929; EC 3.2.2.27]
- L083_6761: uracil-DNA glycosylase superfamily protein [K21929; EC 3.2.2.27]
- xthA (L083_5185): exodeoxyribonuclease III Xth [K01142; EC 3.1.11.2]
- nfo (L083_1965): apurinic endonuclease Apn1 [K01151; EC 3.1.21.2]
- end (L083_8183): endonuclease IV [K01151; EC 3.1.21.2]
- polA (L083_2116): DNA polymerase I [K02335; EC 2.7.7.7]
- ligA (L083_6999): DNA ligase, NAD-dependent [K01972; EC 6.5.1.2]

The pathway described above: Base excision repair - Actinoplanes sp. N902-109
KEGG pathway actn03410
Class: Genetic Information Processing > Replication and repair

Base excision repair (BER) is the predominant DNA damage repair pathway for the processing of small base lesions, derived from oxidation and alkylation damages. BER is normally defined as DNA repair initiated by lesion-specific DNA glycosylases and completed by either of the two sub-pathways: short-patch BER where only one nucleotide is replaced and long-patch BER where 2-13 nucleotides are replaced. Each sub-pathway of BER relies on the formation of protein complexes that assemble at the site of the DNA lesion and facilitate repair in a coordinated fashion. This process of complex formation appears to provide an increase in specificity and efficiency to the BER pathway, thereby facilitating the maintenance of genome integrity by preventing the accumulation of highly toxic repair intermediates.
